One subsystem of 28052.0 (lanl/friendlyNets), a genome-scale metabolic model of Lachnospira pectinoschiza: 3 reactions and 1 gene.
The model file names no subsystems; reactions are grouped by the subsystem or pathway that their identifiers have in BiGG, VMH, KEGG or MetaCyc, so a group may be only a fragment of its pathway.

- H2O + GTP → Formate + H+ + 7,8-Dihydroneopterin 3'-triphosphate in the cytosol. GTP 7,8-8,9-dihydrolase (EC 3.5.4.16), encoded by WP_242858603.1.
- 1-4-Dihydroxy-2-naphthoate + Farnesylfarnesylgeraniol → 2-Demethylmenaquinol 8 + CO2 + PPi in the cytosol. 1,4-dihydroxy-2-naphthoate octaprenyltransferase (EC 2.5.1.74), no gene assigned.
- S-Adenosyl-L-methionine + 2-Demethylmenaquinol 8 → S-Adenosyl-homocysteine + H+ + Menaquinol 8 in the cytosol. S-adenosylmethione:2-demthylmenaquinole methyltransferase (menaquinone 8) (EC 2.1.1.163), no gene assigned.

Subsystem: superpathway of chorismate metabolism